One subsystem of Enterobacter-Hormaechei (paromita98/RECONSTRUCTION-OF-GENOME-SCALE-METABOLIC-MODEL), a genome-scale metabolic model of Enterobacter hormaechei: 4 reactions and 2 genes.

1. 10-Formyltetrahydrofolate:L-glutamate ligase (ADP-forming), EC 6.3.2.12
   ATP + L-Glutamate + 10-Formyltetrahydrofolate → Phosphate + H+ + ADP + 10-Formyl-THF-L-glutamate  (cytosol)
   Genes: NZ_CP035385_1_3319647_3318415
   MetaNetX MNXR107108

2. 2-amino-4-hydroxy-6-hydroxymethyl-7,8-dihydropteridine:4-aminobenzoate 2-amino-4-hydroxydihydropteridine-6-methenyltransferase, EC 2.5.1.15
   ABEE + 6-hydroxymethyl dihydropterin → H2O + Dihydropteroate  (cytosol)
   Genes: NZ_CP035387_1_34025_34861
   MetaNetX MNXR107926

3. 7,8-dihydropteroate:L-glutamate ligase (ADP-forming), EC 6.3.2.12
   ATP + L-Glutamate + Dihydropteroate → Phosphate + H+ + ADP + Dihydrofolate  (cytosol)
   Genes: NZ_CP035385_1_3319647_3318415
   MetaNetX MNXR97403

4. 2-amino-4-hydroxy-6-hydroxymethyl-7,8-dihydropteridine-diphosphate:4-aminobenzoate 2-amino-4-hydroxydihydropteridine-6-methenyltransferase, EC 2.5.1.15
   ABEE + 2-Amino-4-hydroxy-6-hydroxymethyl-7-8-dihydropteridinediphosphate → PPi + H+ + Dihydropteroate  (cytosol)
   Genes: NZ_CP035387_1_34025_34861
   MetaNetX MNXR97439

Genes: NZ_CP035385_1_3319647_3318415, NZ_CP035387_1_34025_34861

Subsystem: tetrahydrofolate biosynthesis II